One subsystem of 1261071.4 (emmamglass/bacterialvaginosis_interactions), a genome-scale metabolic model of Gardnerella vaginalis JCP8522: 6 reactions and 3 genes.
The model file names no subsystems; reactions are grouped by the subsystem or pathway that their identifiers have in BiGG, VMH, KEGG or MetaCyc, so a group may be only a fragment of its pathway.
Identifiers like mtho:MOTHE_c13140 are KEGG genes, often of other species, which seem to stand in for this genome's matching genes.

1. (E)-4-hydroxy-3-methylbut-2-en-1-yl diphosphate reductase, EC 1.17.1.2
   1-Hydroxy-2-methyl-2-butenyl 4-diphosphate + NADH + H+ -> H2O + NAD + DMAPP  (cytosol)
   Genes: mtho:MOTHE_c13140

2. (2E,6E)-farnesyl diphosphate synthetase, EC 2.5.1.1
   DMAPP + Isopentenyldiphosphate -> PPi + H+ + Geranyldiphosphate  (cytosol)
   Genes: gvh:HMPREF9231_0947

3. (2E,6E)-farnesyl diphosphate synthase, EC 2.5.1.10
   Isopentenyldiphosphate + Geranyldiphosphate -> Farnesyldiphosphate + PPi + H+  (cytosol)
   Genes: gvh:HMPREF9231_0947

4. Trans,Trans-Farnesyl-Diphosphate:Isopentenyl-Diphosphate Farnesyltranstransferase, EC 2.5.1.29
   Isopentenyldiphosphate + Farnesyldiphosphate -> Geranylgeranyl diphosphate + PPi + H+  (cytosol)
   Genes: gvh:HMPREF9231_0947

5. (E)-4-hydroxy-3-methylbut-2-en-1-yl diphosphate reductase, EC 1.17.1.2
   NADPH + H+ + 1-Hydroxy-2-methyl-2-butenyl 4-diphosphate -> H2O + NADP + Isopentenyldiphosphate  (cytosol)
   Genes: mtho:MOTHE_c13140

6. Di-Trans,Poly-Cis-Decaprenyl-Diphosphate:Isopentenyl-Diphosphate, EC 2.5.1.31
   trans,trans,cis-Geranylgeranyl diphosphate + 7 Isopentenyldiphosphate -> 7 PPi + 7 H+ + Bactoprenyl diphosphate  (cytosol)
   Genes: gvg:HMPREF0421_20508

Subsystem: Terpenoid backbone biosynthesis